Starch and sucrose metabolism in Zymomonas mobilis subsp. mobilis (strain NCIB 11163)
Subsystem of Path2Models BMID000000140846, a genome-scale metabolic model of Zymomonas mobilis subsp. mobilis (strain NCIB 11163). It holds 13 reactions and 12 genes.
The model assigns no subsystems; reactions are grouped by the KEGG pathway of their KEGG reaction, so a group may be only a fragment of its pathway. Arrows are two-way because the pipeline did not curate directions.

1. alpha-D-Glucose 6-phosphate ketol-isomerase (MNXR35757_i), EC 5.3.1.9
   beta-D-fructofuranose 6-phosphate(2-) ⇌ alpha-D-glucose 6-phosphate(2-)  (intracellular)
   Genes: Za10_0121
   KEGG R02740

2. ATP:alpha-D-glucose 6-phosphotransferase (MNXR14890_i), EC 2.7.1.1, 2.7.1.2
   H(+) + alpha-D-glucose 6-phosphate(2-) + ADP ⇌ ATP + alpha-D-glucose  (intracellular)
   Genes: Za10_0871
   KEGG R01786

3. sucrose alpha-glucohydrolase (MNXR11052_i), EC 3.2.1.20, 3.2.1.21, 3.2.1.22, 3.2.1.26, 3.2.1.48
   sucrose + H2O ⇌ beta-D-fructofuranose + alpha-D-glucose  (intracellular)
   Genes: Za10_0356
   KEGG R00802, R06088

4. alpha-D-Glucose 6-phosphate phosphohydrolase (MNXR14892_i), EC 3.1.3.9
   H2O + alpha-D-glucose 6-phosphate(2-) ⇌ phosphate + alpha-D-glucose  (intracellular)
   Genes: Za10_0871
   KEGG R01788

5. ATP:D-fructose 6-phosphotransferase (MNXR35952_i), EC 2.7.1.1, 2.7.1.4
   H(+) + ADP + beta-D-fructofuranose 6-phosphate(2-) ⇌ beta-D-fructofuranose + ATP  (intracellular)
   Genes: Za10_1501
   KEGG R00760, R00867

6. Sucrose 6-phosphate fructohydrolase (MNXR57585_i), EC 3.2.1.26, 3.2.1.-
   H2O + Sucrose 6-phosphate ⇌ beta-D-fructofuranose + alpha-D-glucose 6-phosphate(2-)  (intracellular)
   Genes: Za10_0356
   KEGG R03921

7. UDP-glucuronate 4-epimerase (MNXR5459_i), EC 5.1.3.6
   UDP-alpha-D-galacturonate ⇌ UDP-alpha-D-glucuronate(3-)  (intracellular)
   Genes: Za10_0357
   KEGG R01385

8. UDP-glucose:NAD+ 6-oxidoreductase (MNXR24865_i), EC 1.1.1.22
   H2O + UDP-D-glucose(2-) + 2 NAD(+) ⇌ 3 H(+) + 2 NADH(2-) + UDP-alpha-D-glucuronate(3-)  (intracellular)
   Genes: Za10_0469
   KEGG R00286

9. UTP:alpha-D-glucose-1-phosphate uridylyltransferase (MNXR37123_i), EC 2.7.7.9
   H(+) + diphosphate(3-) + UDP-D-glucose(2-) ⇌ H(+) + UTP (3-) + alpha-D-glucose 1-phosphate(2-)  (intracellular)
   Genes: Za10_1459
   KEGG R00289

10. UDP-glucose glucophosphohydrolase (MNXR39729_i), EC 3.6.1.45, 3.6.1.8, 3.6.1.9
   H2O + UDP-D-glucose(2-) ⇌ 2 H(+) + UMP(2-) + alpha-D-glucose 1-phosphate(2-)  (intracellular)
   Genes: Za10_0223
   KEGG R00287

11. 1,4-(1,3;1,4)-beta-D-Glucan 4-glucanohydrolase (MNXR35779_i), EC 3.2.1.4, 3.2.1.91
   H2O + Cellulose ⇌ cellobiose + Cellulose  (intracellular)
   Genes: Za10_0232
   KEGG R02886

12. UDP-glucose:glycogen 4-alpha-D-glucosyltransferase (MNXR59419_i), EC 2.4.1.12
   UDP + Cellulose ⇌ UDP-D-glucose(2-) + Cellulose  (intracellular)
   Genes: Za10_0234
   KEGG R02889, R06023

13. Sucrose:2,1-beta-D-fructan 1-beta-D-fructosyltransferase (MNXR36154_i), EC 2.4.1.10
   sucrose + Levan ⇌ D-glucopyranose + Levan  (intracellular)
   Genes: Za10_0866 or Za10_0867
   KEGG R05140, R06079